Model Exported from COBRA Toolbox (hongzhonglu/yeast_GEM_multi_omics_analysis), a genome-scale metabolic model of Saccharomyces cerevisiae S288C: subsystems with one or two reactions

Biotin metabolism
- H+ + L-alanine + pimeloyl-CoA → 8-amino-7-oxononanoate + CO2 + CoA in the cytoplasm. 8-amino-7-oxononanoate synthase, no gene assigned. model.S(601,77) curated (PR #222)

Glycosylphosphatidylinositol (gpi)-anchor biosynthesis
- 6-(alpha-D-glucosaminyl)-1-phosphatidyl-1D-myo-inositol + palmitoyl-CoA ⇌ 6-(alpha-D-glucosaminyl)-O-acyl-1-phosphatidyl-1D-myo-inositol + CoA in the cytoplasm. acylation of GPI inositol at 2 position, GPI-anchor assembly, step 3, encoded by GWT1.

Propanoate metabolism
- dihydroxyacetone phosphate → methylglyoxal + phosphate in the cytoplasm. methylglyoxal synthase, no gene assigned.

Superoxide metabolism
- 2 H+ + 2 superoxide → hydrogen peroxide + oxygen in the cytoplasm. superoxide:superoxide oxidoreductase, encoded by SOD2. added after new annotation (PR #142) | rxnDirection curated (PR #227)
- 2 H+ + 2 superoxide → hydrogen peroxide + oxygen in the cytoplasm. superoxide:superoxide oxidoreductase, encoded by SOD1. added after new annotation (PR #142) | rxnDirection curated (PR #227)

Transport [m, v]
- Zn(2+) (s_4026) ⇌ Zn(2+) (s_4027) in the cytoplasm. Zinc transporter YKE4, encoded by ZRC1 or COT1. added after new annotation (PR #142)

DNA repair
- H2O + 8-oxo-dGTP → diphosphate + H+ + 8-oxo-dGMP in the cytoplasm. 8-oxo-dGTP diphosphohydrolase, encoded by PCD1. added after new annotation (PR #142) | model.S(608,3642) curated (PR #222) | rxnDirection curated (PR #227)

Ascorbate and aldarate metabolism
- 2 H2O + NAD + D-Glucuronolactone → 3 H+ + NADH + D-Glucarate in the cytoplasm. D-Glucuronolactone:NAD+ oxidoreductase, encoded by HFD1. added after new annotation (PR #142) | rxnDirection curated (PR #227)
- H2O + NAD + 4-Trimethylammoniobutanal ⇌ 2 H+ + NADH + 4-Trimethylammoniobutanoate in the cytoplasm. 4-Trimethylammoniobutanal:NAD+ 1-oxidoreductase; 4-Trimethylammoniobutanal:NAD+ oxidoreductase, encoded by HFD1. added after new annotation (PR #142) | model.S(601,3658) curated (PR #222)

Insect hormone biosynthesis
- H2O + NAD + 2-trans,6-trans-Farnesal ⇌ 2 H+ + NADH + Farnesoic acid in the cytoplasm. farnesal:NAD+ oxidoreductase, encoded by HFD1. added after new annotation (PR #142) | model.S(601,3668) curated (PR #222)

Taurine and hypotaurine metabolism
- H2O + cysteamine S-phosphate → phosphate + cysteamine in the cytoplasm. alkaline phosphatase, no gene assigned.
- oxygen + cysteamine → H+ + hypotaurine in the cytoplasm. Cysteamine:oxygen oxidoreductase, no gene assigned.